Alanine and Aspartate Metabolism in an organism or community that the file does not name
Subsystem of SRR9274780.asm1 (Gibbons-Lab/2021_microbiome_course_data), a genome-scale metabolic model of an organism or community that the file does not name. It holds 9 reactions and 15 genes.
The model file names no subsystems; reactions are grouped by the subsystem or pathway that their identifiers have in BiGG, VMH, KEGG or MetaCyc, so a group may be only a fragment of its pathway.

1. Alanine racemase (ALAR), EC 5.1.1.1
   L-Alanine ⇌ D-Alanine  (cytosol)
   Genes: k141_29_91 or k141_83_24

2. L-alanine transaminase (ALATA_L), EC 2.6.1.2
   2-Oxoglutarate + L-Alanine ⇌ L-Glutamate + Pyruvate  (cytosol)
   Genes: k141_0_49 or k141_64_21 or k141_83_169 or k141_83_21

3. Aspartate transaminase (ASPTA), EC 2.6.1.1
   2-Oxoglutarate + L-Aspartate ⇌ L-Glutamate + Oxaloacetate  (cytosol)
   Genes: k141_0_49 or k141_64_21 or k141_74_51 or k141_83_21

4. L-asparaginase (ASNNpp), EC 3.5.1.1, 3.5.1.38, 3.5.5.4
   L-Asparagine + H2O → L-Aspartate + Ammonium  (periplasm)
   Genes: k141_109_172 or k141_31_27

5. L-asparaginase (ASNN), EC 3.5.1.1, 3.5.1.38, 3.5.5.4
   L-Asparagine + H2O → L-Aspartate + Ammonium  (cytosol)
   Genes: k141_109_172 or k141_10_5 or k141_31_27 or k141_64_74

6. Asparagine synthase (glutamine-hydrolysing) (ASNS1), EC 6.3.5.4
   L-Aspartate + ATP + L-Glutamine + H2O → AMP + L-Asparagine + L-Glutamate + H+ + Diphosphate  (cytosol)
   Genes: k141_10_5 or k141_83_173

7. Asparagine synthetase (ASNS2), EC 6.3.1.1, 6.3.5.4
   L-Aspartate + ATP + Ammonium → AMP + L-Asparagine + H+ + Diphosphate  (cytosol)
   Genes: k141_102_29 or k141_109_172 or k141_83_173

8. L-aspartate oxidase (ASPO1), EC 1.4.3.16, 1.4.3.2
   L-Aspartate + H2O + O2 → Hydrogen peroxide + Ammonium + Oxaloacetate  (cytosol)
   Genes: k141_63_229

9. L-aspartase (ASPT), EC 4.3.1.1
   L-Aspartate → Fumarate + Ammonium  (cytosol)
   Genes: k141_83_36

Genes: k141_29_91, k141_83_24, k141_0_49, k141_64_21, k141_83_169, k141_83_21, k141_109_172, k141_10_5, k141_31_27, k141_64_74, k141_83_173, k141_102_29, k141_63_229, k141_83_36, k141_74_51